Streptomycin biosynthesis in Megasphaera elsdenii
Subsystem of Megasphaera_elsdenii (ChildrenGutMicrobialGEMs), a genome-scale metabolic model of Megasphaera elsdenii. It holds 5 reactions.

1. dTTP:alpha-D-glucose-1-phosphate thymidylyltransferase (rxn01675), EC 2.7.7.24
   TTP + Glucose-1-phosphate <-> PPi + dTDPglucose  (cyrosol)

2. dTDPglucose 4,6-hydro-lyase (rxn01997), EC 4.2.1.46
   dTDPglucose -> H2O + dTDP-4-oxo-6-deoxy-D-glucose  (cyrosol)

3. dTDP-4-dehydro-6-deoxy-D-glucose 3,5-epimerase (rxn02000), EC 5.1.3.13
   dTDP-4-oxo-6-deoxy-D-glucose <-> dTDP-4-oxo-L-rhamnose  (cyrosol)

4. dTDP-6-deoxy-L-mannose:NADP+ 4-oxidoreductase (rxn02003), EC 1.1.1.133
   NADP + dTDP-rhamnose <-> H+ + NADPH + dTDP-4-oxo-L-rhamnose  (cyrosol)

5. ATP:D-glucose 6-phosphotransferase (rxn00216), EC 2.7.1.1
   ATP + D-Glucose <-> ADP + D-glucose-6-phosphate  (cyrosol)